729.347 (emmamglass/PATHGENN): Streptomycin biosynthesis
Organism: Parahaemophilus parainfluenzae
4 reactions and 4 genes.
The model file names no subsystems; reactions are grouped by the subsystem or pathway that their identifiers have in BiGG, VMH, KEGG or MetaCyc, so a group may be only a fragment of its pathway.
Identifiers like hpr:PARA_02720 are KEGG genes, often of other species, which seem to stand in for this genome's matching genes.

reaction | equation | compartment | EC | gene rule | PMID
rxn33182_c: Dtdp-Glucose 4,6-Dehydratase | dTDPglucose → dTDP-4-oxo-6-deoxy-D-glucose + H2O | cytosol | 4.2.1.46 | hpr:PARA_02720 | -
rxn34232_c: Hexokinase | D-Glucose + ATP ⇌ D-glucose-6-phosphate + ADP + H+ | cytosol | 2.7.1.1, 2.7.1.2 | jag:GJA_2998 | -
rxn28001_c: Myo-Inositol-1(Or 4)-Monophosphatase | Inositol 3-phosphate + H2O → Phosphate + L-Inositol | cytosol | 3.1.3.25 | hpr:PARA_19580 | -
rxn00879_c: myo-Inositol:NAD+ 2-oxidoreductase | L-Inositol + NAD ⇌ 2-Inosose + NADH + H+ | cytosol | 1.1.1.18 | msv:Mesil_2654 | -

Genes: hpr:PARA_02720, msv:Mesil_2654, jag:GJA_2998, hpr:PARA_19580